One subsystem of AGORA2 Lactobacillus ruminis DSM 20403 NBRC 102161, a genome-scale metabolic model of Lactobacillus ruminis DSM 20403 NBRC 102161, version 2.01: 118 reactions and 87 genes.
Reactions are grouped by the subsystem they have in other AGORA2 strains.

- meso-2,6-Diaminoheptanedioate [extracellular] + H+ [extracellular] <-> meso-2,6-Diaminoheptanedioate [cytoplasm] + H+ [cytoplasm]. meso-2,6-Diaminoheptanedioate transport via proton symport, reversible, no gene assigned.
- Acetaldehyde [extracellular] <-> Acetaldehyde [cytoplasm]. Acetaldehyde Reversible Transport, no gene assigned. MetaNetX MNXR95212.
- N-acetyl-D-glucosamine [extracellular] + Phosphoenolpyruvate [cytoplasm] -> N-acetyl-D-glucosamine 6-phosphate(2-) [cytoplasm] + Pyruvate [cytoplasm]. N-Acetyl-D-glucosamine transport via PEP:Pyr PTS (EC 2.7.1.69), encoded by LRU01S_RS04960 and unknown genes. MetaNetX MNXR81468.
- Acetate [extracellular] <-> Acetate [cytoplasm]. acetate transporter, no gene assigned.
- L-alanyl-L-aspartate [extracellular] + ATP [cytoplasm] + H2O [cytoplasm] -> ADP [cytoplasm] + L-alanyl-L-aspartate [cytoplasm] + H+ [cytoplasm] + phosphate [cytoplasm]. L-alanyl-L-aspartate transport via ABC system, encoded by LRU01S_RS04665 or LRU01S_RS06025 or LRU01S_RS06035 or LRU01S_RS04655 or LRU01S_RS06020 or LRU01S_RS04660 or LRU01S_RS04585 or LRU01S_RS05460 or LRU01S_RS04645 or LRU01S_RS05450 or LRU01S_RS06040 or LRU01S_RS00235. MetaNetX MNXR66728.
- L-alanyl-L-glutamine [extracellular] + ATP [cytoplasm] + H2O [cytoplasm] -> ADP [cytoplasm] + L-alanyl-L-glutamine [cytoplasm] + H+ [cytoplasm] + phosphate [cytoplasm]. L-alanyl-L-glutamine transport via ABC system, encoded by LRU01S_RS06025 or LRU01S_RS04665 or LRU01S_RS06035 or LRU01S_RS04655 or LRU01S_RS06020 or LRU01S_RS04660 or LRU01S_RS06040 or LRU01S_RS05450 or LRU01S_RS00235 or LRU01S_RS04645 or LRU01S_RS04585 or LRU01S_RS05460. MetaNetX MNXR66733.
- L-alanyl-L-glutamate [extracellular] + ATP [cytoplasm] + H2O [cytoplasm] -> ADP [cytoplasm] + L-alanyl-L-glutamate [cytoplasm] + H+ [cytoplasm] + phosphate [cytoplasm]. L-alanyl-L-glutamate transport via ABC system, encoded by LRU01S_RS06025 or LRU01S_RS04665 or LRU01S_RS04655 or LRU01S_RS06035 or LRU01S_RS06020 or LRU01S_RS04660 or LRU01S_RS04645 or LRU01S_RS04585 or LRU01S_RS05460 or LRU01S_RS06040 or LRU01S_RS05450 or LRU01S_RS00235. MetaNetX MNXR27782.
- L-alanylglycine [extracellular] + ATP [cytoplasm] + H2O [cytoplasm] -> ADP [cytoplasm] + L-alanylglycine [cytoplasm] + H+ [cytoplasm] + phosphate [cytoplasm]. L-alanylglycine transport via ABC system, encoded by LRU01S_RS06025 or LRU01S_RS04665 or LRU01S_RS06035 or LRU01S_RS04655 or LRU01S_RS04660 or LRU01S_RS06020 or LRU01S_RS05450 or LRU01S_RS06040 or LRU01S_RS00235 or LRU01S_RS04585 or LRU01S_RS05460 or LRU01S_RS04645. MetaNetX MNXR66734.
- L-alanyl-L-histidine [extracellular] + ATP [cytoplasm] + H2O [cytoplasm] -> ADP [cytoplasm] + L-alanyl-L-histidine [cytoplasm] + H+ [cytoplasm] + phosphate [cytoplasm]. L-alanyl-L-histidine transport via ABC system, encoded by LRU01S_RS06025 or LRU01S_RS04665 or LRU01S_RS04655 or LRU01S_RS06035 or LRU01S_RS04660 or LRU01S_RS06020 or LRU01S_RS06040 or LRU01S_RS05450 or LRU01S_RS00235 or LRU01S_RS04645 or LRU01S_RS04585 or LRU01S_RS05460. MetaNetX MNXR66735.
- L-alanyl-L-leucine [extracellular] + ATP [cytoplasm] + H2O [cytoplasm] -> ADP [cytoplasm] + L-alanyl-L-leucine [cytoplasm] + H+ [cytoplasm] + phosphate [cytoplasm]. L-alanyl-L-leucine transport via ABC system, encoded by LRU01S_RS06025 or LRU01S_RS04665 or LRU01S_RS04655 or LRU01S_RS06035 or LRU01S_RS06020 or LRU01S_RS04660 or LRU01S_RS05450 or LRU01S_RS06040 or LRU01S_RS00235 or LRU01S_RS05460 or LRU01S_RS04585 or LRU01S_RS04645. MetaNetX MNXR66736.
- L-alanyl-L-threonine [extracellular] + ATP [cytoplasm] + H2O [cytoplasm] -> ADP [cytoplasm] + L-alanyl-L-threonine [cytoplasm] + H+ [cytoplasm] + phosphate [cytoplasm]. L-alanyl-L-threonine transport via ABC system, encoded by LRU01S_RS06025 or LRU01S_RS04665 or LRU01S_RS04655 or LRU01S_RS06035 or LRU01S_RS04660 or LRU01S_RS06020 or LRU01S_RS06040 or LRU01S_RS05450 or LRU01S_RS00235 or LRU01S_RS04645 or LRU01S_RS04585 or LRU01S_RS05460. MetaNetX MNXR79909.
- Allantoin [extracellular] + H+ [extracellular] <-> Allantoin [cytoplasm] + H+ [cytoplasm]. Allatoin transport in via proton symport, encoded by LRU01S_RS01645. MetaNetX MNXR81660.
- Arbutin [extracellular] + Phosphoenolpyruvate [cytoplasm] -> Arbutin 6-phosphate [cytoplasm] + Pyruvate [cytoplasm]. arbutin transport via PEP:Pyr PTS, encoded by unknown genes and LRU01S_RS04960 and unknown gene. MetaNetX MNXR27756.
- L-arabinose [extracellular] + ATP [cytoplasm] + H2O [cytoplasm] -> ADP [cytoplasm] + L-arabinose [cytoplasm] + H+ [cytoplasm] + phosphate [cytoplasm]. L-arabinose transport via ABC system (EC 3.6.3.17), encoded by LRU01S_RS09190. MetaNetX MNXR774.
- Arsenobetaine [extracellular] + H+ [extracellular] <-> Arsenobetaine [cytoplasm] + H+ [cytoplasm]. arsenobetaine transport in via proton symport, encoded by LRU01S_RS09135 or LRU01S_RS01790. MetaNetX MNXR79899.
- ATP [cytoplasm] + Biotin [extracellular] + H2O [cytoplasm] -> ADP [cytoplasm] + Biotin [cytoplasm] + H+ [cytoplasm] + phosphate [cytoplasm]. Biotin transport via ABC system, encoded by LRU01S_RS07720. MetaNetX MNXR27598.
- Benzamide [extracellular] + H+ [extracellular] <-> Benzamide [cytoplasm] + H+ [cytoplasm]. Benzamide transport via proton symport, no gene assigned.
- benzoate [cytoplasm] -> benzoate [extracellular]. beta-glucuronidase reaction product export Benzoate, no gene assigned.
- calcium(2+) [extracellular] + H+ [cytoplasm] -> calcium(2+) [cytoplasm] + H+ [extracellular]. Calcium transport via proton antiport, irreversible, no gene assigned. MetaNetX MNXR1036.
- ATP [cytoplasm] + Cadmium [cytoplasm] + H2O [cytoplasm] -> ADP [cytoplasm] + Cadmium [extracellular] + H+ [cytoplasm] + phosphate [cytoplasm]. cadmium transport out via ABC system (EC 3.6.3.3, 3.6.3.46), encoded by LRU01S_RS06590 or LRU01S_RS06945 or LRU01S_RS05195 or LRU01S_RS03715 or LRU01S_RS09985. MetaNetX MNXR19981.
- cellobiose [extracellular] + Phosphoenolpyruvate [cytoplasm] -> 6-Phospho-beta-D-glucosyl-(1,4)-D-glucose [cytoplasm] + Pyruvate [cytoplasm]. cellobiose transport via PEPPyr PTS, encoded by ((LRU01S_RS07900 or LRU01S_RS03880) and (LRU01S_RS08920 or LRU01S_RS03870)) or LRU01S_RS03875 or LRU01S_RS07905. MetaNetX MNXR66727.
- ATP [cytoplasm] + L-cysteinylglycine [extracellular] + H2O [cytoplasm] -> ADP [cytoplasm] + L-cysteinylglycine [cytoplasm] + H+ [cytoplasm] + phosphate [cytoplasm]. L-cysteinylglycine transport via ABC system, encoded by LRU01S_RS04665 or LRU01S_RS06025 or LRU01S_RS04655 or LRU01S_RS06035 or LRU01S_RS06020 or LRU01S_RS04660 or LRU01S_RS05450 or LRU01S_RS06040 or LRU01S_RS00235 or LRU01S_RS04585 or LRU01S_RS05460 or LRU01S_RS04645. MetaNetX MNXR1130.
- CO2 [extracellular] <-> CO2 [cytoplasm]. CO2 Transporter via Diffusion, no gene assigned. MetaNetX MNXR96810.
- Co2+ [cytoplasm] <-> Co2+ [extracellular]. cobalt transport in/out via permease (no H+), no gene assigned. MetaNetX MNXR82021.
- cytosine [extracellular] + H+ [extracellular] -> cytosine [cytoplasm] + H+ [cytoplasm]. cytosine transport in via proton symport, encoded by LRU01S_RS01645.
- D-alanine [extracellular] + H+ [extracellular] <-> D-alanine [cytoplasm] + H+ [cytoplasm]. D-Alanine Transport via Proton Symport, encoded by LRU01S_RS00695 or LRU01S_RS06475 or LRU01S_RS08465 or ((LRU01S_RS00695 or LRU01S_RS06475 or LRU01S_RS08465) and unknown gene). MetaNetX MNXR97135.
- ATP [cytoplasm] + Dextrin [extracellular] + H2O [cytoplasm] -> ADP [cytoplasm] + Dextrin [cytoplasm] + H+ [cytoplasm] + phosphate [cytoplasm]. Dextrin uptake via ABC transporter, no gene assigned.
- H+ [extracellular] + D-serine [extracellular] <-> H+ [cytoplasm] + D-serine [cytoplasm]. d_Serine transport via proton symport, encoded by LRU01S_RS00695 or LRU01S_RS06475 or LRU01S_RS08465. MetaNetX MNXR1803.
- H+ [extracellular] + D-lactate [extracellular] <-> H+ [cytoplasm] + D-lactate [cytoplasm]. D-Lactate Transport via Proton Symport, no gene assigned. MetaNetX MNXR97838.
- Ethanol [extracellular] + H+ [extracellular] <-> Ethanol [cytoplasm] + H+ [cytoplasm]. ethanol reversible transport via proton symport, no gene assigned.
- ATP [cytoplasm] + Fe2+ [extracellular] + H2O [cytoplasm] -> ADP [cytoplasm] + Fe2+ [cytoplasm] + H+ [cytoplasm] + phosphate [cytoplasm]. iron (II) transport via ABC system, encoded by LRU01S_RS04395. MetaNetX MNXR2211.
- ATP [cytoplasm] + Fe3+ [extracellular] + H2O [cytoplasm] -> ADP [cytoplasm] + Fe3+ [cytoplasm] + H+ [cytoplasm] + phosphate [cytoplasm]. iron (III) transport via ABC system (EC 3.6.3.30), no gene assigned. MetaNetX MNXR2227.
- Folate [extracellular] + H+ [extracellular] <-> Folate [cytoplasm] + H+ [cytoplasm]. Folate Transport via Proton Symport, no gene assigned. MetaNetX MNXR99612.
- Formate [extracellular] <-> Formate [cytoplasm]. formate transport via diffusion, no gene assigned.
- D-Fructose [extracellular] + Phosphoenolpyruvate [cytoplasm] -> D-Fructose 1-phosphate [cytoplasm] + Pyruvate [cytoplasm]. D-fructose transport via PEP:Pyr PTS, encoded by LRU01S_RS01895 and LRU01S_RS01895 and LRU01S_RS04960 and LRU01S_RS01895 and unknown gene. MetaNetX MNXR82881.
- galactitol [extracellular] + Phosphoenolpyruvate [cytoplasm] -> Galactitol 1-phosphate [cytoplasm] + Pyruvate [cytoplasm]. Galactitol transport via PEP:Pyr PTS, encoded by unknown genes and LRU01S_RS04960 and unknown gene. MetaNetX MNXR2532.
- ATP [cytoplasm] + D-Galactose [extracellular] + H2O [cytoplasm] -> ADP [cytoplasm] + D-Galactose [cytoplasm] + H+ [cytoplasm] + phosphate [cytoplasm]. D-galactose transport via ABC system (EC 3.6.3.17), no gene assigned. MetaNetX MNXR50923.
- D-Glucosamine [extracellular] + Phosphoenolpyruvate [cytoplasm] -> D-Glucosamine 6-phosphate [cytoplasm] + Pyruvate [cytoplasm]. D-glucosamine transport via PEP:Pyr PTS, encoded by unknown gene and LRU01S_RS04960. MetaNetX MNXR2545.
- ATP [cytoplasm] + D-glucose [extracellular] + H2O [cytoplasm] -> ADP [cytoplasm] + D-glucose [cytoplasm] + H+ [cytoplasm] + phosphate [cytoplasm]. D-glucose transport via ABC system (EC 3.6.3.17), encoded by LRU01S_RS09190. MetaNetX MNXR93922.
- D-glucose [extracellular] + Phosphoenolpyruvate [cytoplasm] -> D-Glucose 6-phosphate [cytoplasm] + Pyruvate [cytoplasm]. D-glucose transport via PEP:Pyr PTS, encoded by unknown genes and LRU01S_RS04960) or (LRU01S_RS06635 and LRU01S_RS06635). MetaNetX MNXR93928.
- ATP [cytoplasm] + L-glutamine [extracellular] + H2O [cytoplasm] -> ADP [cytoplasm] + L-glutamine [cytoplasm] + H+ [cytoplasm] + phosphate [cytoplasm]. L-glutamine transport via ABC system (EC 3.6.3.21), encoded by unknown genes and LRU01S_RS05080. MetaNetX MNXR2704.
- ATP [cytoplasm] + L-glutamate [extracellular] + H2O [cytoplasm] -> ADP [cytoplasm] + L-glutamate [cytoplasm] + H+ [cytoplasm] + phosphate [cytoplasm]. L-glutamate transport via ABC system (EC 3.6.3.21), encoded by LRU01S_RS03995. MetaNetX MNXR39726.
- ATP [cytoplasm] + Glycyl-L-asparagine [extracellular] + H2O [cytoplasm] -> ADP [cytoplasm] + Glycyl-L-asparagine [cytoplasm] + H+ [cytoplasm] + phosphate [cytoplasm]. Glycyl-L-asparagine transport via ABC system, encoded by LRU01S_RS06025 or LRU01S_RS04665 or LRU01S_RS04655 or LRU01S_RS06035 or LRU01S_RS04660 or LRU01S_RS06020 or LRU01S_RS05450 or LRU01S_RS06040 or LRU01S_RS00235 or LRU01S_RS05460 or LRU01S_RS04585 or LRU01S_RS04645. MetaNetX MNXR66738.
- ATP [cytoplasm] + Glycyl-L-aspartate [extracellular] + H2O [cytoplasm] -> ADP [cytoplasm] + Glycyl-L-aspartate [cytoplasm] + H+ [cytoplasm] + phosphate [cytoplasm]. Glycyl-L-aspartate transport via ABC system, encoded by LRU01S_RS04665 or LRU01S_RS06025 or LRU01S_RS04655 or LRU01S_RS06035 or LRU01S_RS06020 or LRU01S_RS04660 or LRU01S_RS00235 or LRU01S_RS05450 or LRU01S_RS06040 or LRU01S_RS04585 or LRU01S_RS05460 or LRU01S_RS04645. MetaNetX MNXR66732.
- glycine betaine [extracellular] + H+ [extracellular] <-> glycine betaine [cytoplasm] + H+ [cytoplasm]. Glycine betaine transport via proton symport, reversible, encoded by LRU01S_RS01790 or LRU01S_RS09135. MetaNetX MNXR2745.
- ATP [cytoplasm] + Glycerol 3-phosphate [extracellular] + H2O [cytoplasm] -> ADP [cytoplasm] + Glycerol 3-phosphate [cytoplasm] + H+ [cytoplasm] + phosphate [cytoplasm]. sn-Glycerol 3-phosphate transport via ABC system (EC 3.6.3.20), encoded by LRU01S_RS07855 or LRU01S_RS07850. MetaNetX MNXR2750.
- ATP [cytoplasm] + Gly-Cys [extracellular] + H2O [cytoplasm] -> ADP [cytoplasm] + Gly-Cys [cytoplasm] + H+ [cytoplasm] + phosphate [cytoplasm]. Gly-Cys ABC transporter, encoded by LRU01S_RS06025 or LRU01S_RS04665 or LRU01S_RS04655 or LRU01S_RS06035 or LRU01S_RS06020 or LRU01S_RS04660 or LRU01S_RS06040 or LRU01S_RS05450 or LRU01S_RS00235 or LRU01S_RS04645 or LRU01S_RS04585 or LRU01S_RS05460. MetaNetX MNXR29608.
- Glycerol [cytoplasm] <-> Glycerol [extracellular]. Glycerol Transport via Channel, encoded by LRU01S_RS03275 or LRU01S_RS07815. MetaNetX MNXR100343.
- ATP [cytoplasm] + Glycyl-L-glutamine [extracellular] + H2O [cytoplasm] -> ADP [cytoplasm] + Glycyl-L-glutamine [cytoplasm] + H+ [cytoplasm] + phosphate [cytoplasm]. Glycyl-L-glutamine transport via ABC system, encoded by LRU01S_RS06025 or LRU01S_RS04665 or LRU01S_RS04655 or LRU01S_RS06035 or LRU01S_RS06020 or LRU01S_RS04660 or LRU01S_RS05450 or LRU01S_RS06040 or LRU01S_RS00235 or LRU01S_RS05460 or LRU01S_RS04585 or LRU01S_RS04645. MetaNetX MNXR66739.
- ATP [cytoplasm] + Glycyl-L-glutamate [extracellular] + H2O [cytoplasm] -> ADP [cytoplasm] + Glycyl-L-glutamate [cytoplasm] + H+ [cytoplasm] + phosphate [cytoplasm]. Glycyl-L-glutamate transport via ABC system, encoded by LRU01S_RS04665 or LRU01S_RS06025 or LRU01S_RS06035 or LRU01S_RS04655 or LRU01S_RS04660 or LRU01S_RS06020 or LRU01S_RS06040 or LRU01S_RS05450 or LRU01S_RS00235 or LRU01S_RS04645 or LRU01S_RS04585 or LRU01S_RS05460. MetaNetX MNXR66729.
- Glycylleucine [extracellular] + H+ [extracellular] -> Glycylleucine [cytoplasm] + H+ [cytoplasm]. Transport of Glycylleucine by the Apical Pept1 Amino Acid Transporters, encoded by LRU01S_RS04665 or LRU01S_RS06025 or LRU01S_RS06035 or LRU01S_RS04655 or LRU01S_RS06020 or LRU01S_RS04660 or LRU01S_RS04585 or LRU01S_RS05460 or LRU01S_RS04645 or LRU01S_RS00235 or LRU01S_RS05450 or LRU01S_RS06040. MetaNetX MNXR100350.
- ATP [cytoplasm] + Glycyl-L-methionine [extracellular] + H2O [cytoplasm] -> ADP [cytoplasm] + Glycyl-L-methionine [cytoplasm] + H+ [cytoplasm] + phosphate [cytoplasm]. Glycyl-L-methionine transport via ABC system, encoded by LRU01S_RS06025 or LRU01S_RS04665 or LRU01S_RS04655 or LRU01S_RS06035 or LRU01S_RS06020 or LRU01S_RS04660 or LRU01S_RS06040 or LRU01S_RS05450 or LRU01S_RS00235 or LRU01S_RS04645 or LRU01S_RS04585 or LRU01S_RS05460. MetaNetX MNXR66730.
- ATP [cytoplasm] + Glycylphenylalanine [extracellular] + H2O [cytoplasm] -> ADP [cytoplasm] + Glycylphenylalanine [cytoplasm] + H+ [cytoplasm] + phosphate [cytoplasm]. Glycyl-L-phenylalanine transport via ABC system, encoded by LRU01S_RS04665 or LRU01S_RS06025 or LRU01S_RS06035 or LRU01S_RS04655 or LRU01S_RS04660 or LRU01S_RS06020 or LRU01S_RS04645 or LRU01S_RS04585 or LRU01S_RS05460 or LRU01S_RS00235 or LRU01S_RS06040 or LRU01S_RS05450. MetaNetX MNXR29610.
- ATP [cytoplasm] + Glycylproline [extracellular] + H2O [cytoplasm] -> ADP [cytoplasm] + Glycylproline [cytoplasm] + H+ [cytoplasm] + phosphate [cytoplasm]. Glycyl-L-proline transport via ABC system, encoded by LRU01S_RS04665 or LRU01S_RS06025 or LRU01S_RS06035 or LRU01S_RS04655 or LRU01S_RS04660 or LRU01S_RS06020 or LRU01S_RS00235 or LRU01S_RS06040 or LRU01S_RS05450 or LRU01S_RS04645 or LRU01S_RS04585 or LRU01S_RS05460. MetaNetX MNXR27780.
- ATP [cytoplasm] + Glycyl-L-tyrosine [extracellular] + H2O [cytoplasm] -> ADP [cytoplasm] + Glycyl-L-tyrosine [cytoplasm] + H+ [cytoplasm] + phosphate [cytoplasm]. Glycyl-L-tyrosine transport via ABC system, encoded by LRU01S_RS04665 or LRU01S_RS06025 or LRU01S_RS04655 or LRU01S_RS06035 or LRU01S_RS04660 or LRU01S_RS06020 or LRU01S_RS04645 or LRU01S_RS04585 or LRU01S_RS05460 or LRU01S_RS06040 or LRU01S_RS05450 or LRU01S_RS00235. MetaNetX MNXR29611.
- Glycine [extracellular] + H+ [extracellular] <-> Glycine [cytoplasm] + H+ [cytoplasm]. Glycine Reversible Transport via Proton Symport, encoded by LRU01S_RS08465 or LRU01S_RS06475 or LRU01S_RS00695. MetaNetX MNXR100368.
- H2O [extracellular] <-> H2O [cytoplasm]. H2O Transport via Diffusion, no gene assigned. MetaNetX MNXR98641.
- ATP [cytoplasm] + H2O [cytoplasm] + Protoheme [extracellular] -> ADP [cytoplasm] + H+ [cytoplasm] + Protoheme [cytoplasm] + phosphate [cytoplasm]. Heme transport via ABC system (EC 3.6.3.41), no gene assigned. MetaNetX MNXR76153.
- ATP [cytoplasm] + H2O [cytoplasm] + Hg2+ [cytoplasm] -> ADP [cytoplasm] + H+ [cytoplasm] + Hg2+ [extracellular] + phosphate [cytoplasm]. Mercury (Hg+2) ABC transporter, encoded by LRU01S_RS05195 or LRU01S_RS03715 or LRU01S_RS09985 or LRU01S_RS06590 or LRU01S_RS06945. MetaNetX MNXR2956.
- Hypoxanthine [extracellular] <-> Hypoxanthine [cytoplasm]. Hypoxanthine Transport, encoded by LRU01S_RS01615. MetaNetX MNXR100749.
- ATP [cytoplasm] + H2O [cytoplasm] + L-isoleucine [extracellular] -> ADP [cytoplasm] + H+ [cytoplasm] + L-isoleucine [cytoplasm] + phosphate [cytoplasm]. L-isoleucine transport via ABC system, encoded by LRU01S_RS08045 or LRU01S_RS08025 or LRU01S_RS01170 or LRU01S_RS08035 or LRU01S_RS08040 or LRU01S_RS08030. MetaNetX MNXR3094.
- H+ [extracellular] + L-isoleucine [extracellular] <-> H+ [cytoplasm] + L-isoleucine [cytoplasm]. L-isoleucine reversible transport via proton symport, encoded by LRU01S_RS09115 or LRU01S_RS07425. MetaNetX MNXR3095.
- ATP [cytoplasm] + H2O [cytoplasm] + L-leucine [extracellular] -> ADP [cytoplasm] + H+ [cytoplasm] + L-leucine [cytoplasm] + phosphate [cytoplasm]. L-leucine transport via ABC system, encoded by LRU01S_RS08045 or LRU01S_RS01170 or LRU01S_RS08025 or LRU01S_RS08035 or LRU01S_RS08040 or LRU01S_RS08030. MetaNetX MNXR3222.
- H+ [extracellular] + L-leucine [extracellular] <-> H+ [cytoplasm] + L-leucine [cytoplasm]. L-leucine reversible transport via proton symport, encoded by LRU01S_RS09115 or LRU01S_RS07425. MetaNetX MNXR3223.
- H+ [extracellular] + L-lysine [extracellular] <-> H+ [cytoplasm] + L-lysine [cytoplasm]. L-lysine reversible transport via proton symport, encoded by LRU01S_RS08835. MetaNetX MNXR3355.
- H+ [extracellular] + L-lactate [extracellular] <-> H+ [cytoplasm] + L-lactate [cytoplasm]. L-Lactate Reversible Transport via Proton Symport, no gene assigned. MetaNetX MNXR101277.
- ATP [cytoplasm] + H2O [cytoplasm] + Maltohexaose [extracellular] -> ADP [cytoplasm] + H+ [cytoplasm] + Maltohexaose [cytoplasm] + phosphate [cytoplasm]. maltohexaose transport via ABC system, encoded by LRU01S_RS08940 or LRU01S_RS08945 or LRU01S_RS06595. MetaNetX MNXR55687.
- ATP [cytoplasm] + H2O [cytoplasm] + maltotriose [extracellular] -> ADP [cytoplasm] + H+ [cytoplasm] + maltotriose [cytoplasm] + phosphate [cytoplasm]. Maltotriose transport via ABC system (EC 3.6.3), encoded by unknown gene and LRU01S_RS06595 and LRU01S_RS08945 and LRU01S_RS08940. MetaNetX MNXR55689.
- ATP [cytoplasm] + H2O [cytoplasm] + Maltose [extracellular] -> ADP [cytoplasm] + H+ [cytoplasm] + Maltose [cytoplasm] + phosphate [cytoplasm]. maltose transport via ABC system (EC 3.6.3.19), encoded by LRU01S_RS09190 or (LRU01S_RS06595 and LRU01S_RS08945 and LRU01S_RS08940). MetaNetX MNXR3403.
- Maltose [extracellular] + Phosphoenolpyruvate [cytoplasm] -> Maltose 6-phosphate [cytoplasm] + Pyruvate [cytoplasm]. maltose transport via PEP:Pyr PTS, encoded by unknown gene and LRU01S_RS06635 and LRU01S_RS04960 and LRU01S_RS06635. MetaNetX MNXR3404.
- ATP [cytoplasm] + H2O [cytoplasm] + mannotriose (beta-1,4) [extracellular] -> ADP [cytoplasm] + H+ [cytoplasm] + mannotriose (beta-1,4) [cytoplasm] + phosphate [cytoplasm]. mannotriose transport via ABC transporter, no gene assigned.
- ATP [cytoplasm] + H2O [cytoplasm] + D-Mannose [extracellular] -> ADP [cytoplasm] + H+ [cytoplasm] + D-Mannose [cytoplasm] + phosphate [cytoplasm]. mannose transport via ABC transporter, no gene assigned.
- D-Mannose [extracellular] + Phosphoenolpyruvate [cytoplasm] -> D-Mannose 6-phosphate [cytoplasm] + Pyruvate [cytoplasm]. D-mannose transport via PEP:Pyr PTS, encoded by LRU01S_RS05420 or ((LRU01S_RS05435 or LRU01S_RS05430) and unknown gene and (LRU01S_RS05435 or LRU01S_RS05430) and LRU01S_RS04960 and LRU01S_RS05425). MetaNetX MNXR3429.
- ATP [cytoplasm] + H2O [cytoplasm] + Melibiose [extracellular] -> ADP [cytoplasm] + H+ [cytoplasm] + Melibiose [cytoplasm] + phosphate [cytoplasm]. melibiose transport via ABC system (import), no gene assigned.
- ATP [cytoplasm] + H2O [cytoplasm] + L-methionyl-L-alanine [extracellular] -> ADP [cytoplasm] + H+ [cytoplasm] + L-methionyl-L-alanine [cytoplasm] + phosphate [cytoplasm]. L-methionyl-L-alanine transport via ABC system, encoded by LRU01S_RS06025 or LRU01S_RS04665 or LRU01S_RS06035 or LRU01S_RS04655 or LRU01S_RS04660 or LRU01S_RS06020 or LRU01S_RS04585 or LRU01S_RS05460 or LRU01S_RS04645 or LRU01S_RS00235 or LRU01S_RS05450 or LRU01S_RS06040. MetaNetX MNXR79907.
- ATP [cytoplasm] + H2O [cytoplasm] + D-Methionine [extracellular] -> ADP [cytoplasm] + H+ [cytoplasm] + D-Methionine [cytoplasm] + phosphate [cytoplasm]. D-methionine transport via ABC system, encoded by (LRU01S_RS07835 or LRU01S_RS07095) and (LRU01S_RS07825 or LRU01S_RS07100) and unknown gene. MetaNetX MNXR3489.
- ATP [cytoplasm] + H2O [cytoplasm] + L-Methionine Sulfoxide [extracellular] -> ADP [cytoplasm] + H+ [cytoplasm] + L-Methionine Sulfoxide [cytoplasm] + phosphate [cytoplasm]. L-methionine S-oxide transport via ABC system, encoded by (LRU01S_RS07095 or LRU01S_RS07835) and unknown gene and (LRU01S_RS07825 or LRU01S_RS07100). MetaNetX MNXR3496.
- ATP [cytoplasm] + H2O [cytoplasm] + L-methionine-R-sulfoxide [extracellular] -> ADP [cytoplasm] + H+ [cytoplasm] + L-methionine-R-sulfoxide [cytoplasm] + phosphate [cytoplasm]. L-methionine R-oxide transport via ABC system, encoded by (LRU01S_RS07825 or LRU01S_RS07100) and unknown gene and (LRU01S_RS07835 or LRU01S_RS07095). MetaNetX MNXR27805.
- ATP [cytoplasm] + H2O [cytoplasm] + L-methionine [extracellular] -> ADP [cytoplasm] + H+ [cytoplasm] + L-methionine [cytoplasm] + phosphate [cytoplasm]. L-methionine transport via ABC system, encoded by unknown gene and (LRU01S_RS07825 or LRU01S_RS07100) and (LRU01S_RS07835 or LRU01S_RS07095). MetaNetX MNXR3503.
- ATP [cytoplasm] + H2O [cytoplasm] + magnesium [extracellular] -> ADP [cytoplasm] + H+ [cytoplasm] + magnesium [cytoplasm] + phosphate [cytoplasm]. magnesium transport via ABC system (EC 3.6.3.2), no gene assigned. MetaNetX MNXR3513.
- Menaquinone 7 [extracellular] -> Menaquinone 7 [cytoplasm]. Menaquinone secretion (menaquinone 7), no gene assigned. MetaNetX MNXR80882.
- D-Mannitol [extracellular] + Phosphoenolpyruvate [cytoplasm] -> D-Mannitol 1-phosphate [cytoplasm] + Pyruvate [cytoplasm]. mannitol transport via PEP:Pyr PTS, encoded by unknown genes and LRU01S_RS04960 and unknown genes. MetaNetX MNXR38088.
- H+ [extracellular] + Mn2+ [extracellular] -> H+ [cytoplasm] + Mn2+ [cytoplasm]. manganese transport in via proton symport, encoded by LRU01S_RS00880. MetaNetX MNXR69476.
- Ammonium [extracellular] <-> Ammonium [cytoplasm]. Transport of Ammonium ion (EC 3.2.1.18), no gene assigned. MetaNetX MNXR82602.
- O2 [extracellular] -> O2 [cytoplasm]. O2 transport in via diffusion, no gene assigned.
- ATP [cytoplasm] + H2O [cytoplasm] + Lead [cytoplasm] -> ADP [cytoplasm] + H+ [cytoplasm] + Lead [extracellular] + phosphate [cytoplasm]. Lead (Pb+2) ABC transporter, encoded by LRU01S_RS09985 or LRU01S_RS05195 or LRU01S_RS03715 or LRU01S_RS06945 or LRU01S_RS06590. MetaNetX MNXR94339.
- H+ [extracellular] + L-phenylalanine [extracellular] <-> H+ [cytoplasm] + L-phenylalanine [cytoplasm]. L-phenylalanine reversible transport via proton symport, no gene assigned. MetaNetX MNXR29122.
- ATP [cytoplasm] + H2O [cytoplasm] + phosphate [extracellular] -> ADP [cytoplasm] + H+ [cytoplasm] + 2 phosphate [cytoplasm]. phosphate transport via ABC system (EC 3.6.3.27), encoded by LRU01S_RS03440 and LRU01S_RS03435 and (LRU01S_RS03425 or LRU01S_RS03430) and LRU01S_RS03445. MetaNetX MNXR4293.
- ATP [cytoplasm] + H2O [cytoplasm] + (R)-Pantothenate [extracellular] -> ADP [cytoplasm] + H+ [cytoplasm] + phosphate [cytoplasm] + (R)-Pantothenate [cytoplasm]. Pantothenate transport via ECF transporter, no gene assigned.
- ATP [cytoplasm] + H2O [cytoplasm] + Putrescine [extracellular] -> ADP [cytoplasm] + H+ [cytoplasm] + phosphate [cytoplasm] + Putrescine [cytoplasm]. Putrescine-ABC transport (EC 3.6.3.31), encoded by LRU01S_RS08095 and LRU01S_RS08100 and LRU01S_RS08105 and unknown gene and LRU01S_RS08110 and unknown genes. MetaNetX MNXR29076.
- ATP [cytoplasm] + H2O [cytoplasm] + Ubiquinone-8 [extracellular] -> ADP [cytoplasm] + H+ [cytoplasm] + phosphate [cytoplasm] + Ubiquinone-8 [cytoplasm]. Ubiquinone-8 uptake via ABC transporter, no gene assigned.
- ATP [cytoplasm] + H2O [cytoplasm] + Raffinose [extracellular] -> ADP [cytoplasm] + H+ [cytoplasm] + phosphate [cytoplasm] + Raffinose [cytoplasm]. raffinose transport via ABC system (import), no gene assigned.
- H+ [extracellular] + Riboflavin [extracellular] <-> H+ [cytoplasm] + Riboflavin [cytoplasm]. riboflavin transport in via proton symport reversible, encoded by LRU01S_RS00875. MetaNetX MNXR4624.
- Phosphoenolpyruvate [cytoplasm] + Salicin [extracellular] -> Pyruvate [cytoplasm] + Salicin 6-phosphate [cytoplasm]. salicin transport via PEP:Pyr PTS, encoded by unknown genes and LRU01S_RS04960 and unknown gene. MetaNetX MNXR55898.
- Phosphoenolpyruvate [cytoplasm] + D-glucitol [extracellular] -> Pyruvate [cytoplasm] + D-Sorbitol 6-phosphate [cytoplasm]. D sorbitol transport via PEPPyr PTS, encoded by LRU01S_RS04960 and unknown genes and LRU01S_RS06275. MetaNetX MNXR4785.
- H+ [extracellular] + L-serine [extracellular] <-> H+ [cytoplasm] + L-serine [cytoplasm]. L-serine reversible transport via proton symport, encoded by LRU01S_RS08465 or LRU01S_RS00695 or LRU01S_RS06475. MetaNetX MNXR104352.
- ATP [cytoplasm] + H2O [cytoplasm] + Siroheme [extracellular] -> ADP [cytoplasm] + H+ [cytoplasm] + phosphate [cytoplasm] + Siroheme [cytoplasm]. Siroheme transport via ABC system, no gene assigned.
- H+ [extracellular] + sulfate [extracellular] <-> H+ [cytoplasm] + sulfate [cytoplasm]. sulfate transport in via proton symport, no gene assigned. MetaNetX MNXR4870.
- ATP [cytoplasm] + H2O [cytoplasm] + Spermidine [extracellular] -> ADP [cytoplasm] + H+ [cytoplasm] + phosphate [cytoplasm] + Spermidine [cytoplasm]. spermidine transport via ABC system (EC 3.6.3.31), encoded by LRU01S_RS08110 and unknown genes and LRU01S_RS08095 and LRU01S_RS08100 and LRU01S_RS08105. MetaNetX MNXR29075.
- ATP [cytoplasm] + H2O [cytoplasm] + Stachyose [extracellular] -> ADP [cytoplasm] + H+ [cytoplasm] + phosphate [cytoplasm] + Stachyose [cytoplasm]. stachyose transport via ABC system (import), no gene assigned.
- H+ [extracellular] + Succinate [extracellular] <-> H+ [cytoplasm] + Succinate [cytoplasm]. succinate transport via proton symport, no gene assigned. MetaNetX MNXR4949.
- Phosphoenolpyruvate [cytoplasm] + Sucrose [extracellular] -> Pyruvate [cytoplasm] + Sucrose 6-phosphate [cytoplasm]. sucrose transport via PEP:Pyr PTS (EC 2.7.1.69), encoded by LRU01S_RS06615 and LRU01S_RS04960 and LRU01S_RS06615 and unknown gene. MetaNetX MNXR4963.
- ATP [cytoplasm] + H2O [cytoplasm] + Thiamin [extracellular] -> ADP [cytoplasm] + H+ [cytoplasm] + phosphate [cytoplasm] + Thiamin [cytoplasm]. thiamine transport via ABC system, encoded by LRU01S_RS04040 and unknown gene and LRU01S_RS04035. MetaNetX MNXR5051.
- H+ [cytoplasm] + Thiamin [extracellular] <-> H+ [extracellular] + Thiamin [cytoplasm]. Thiamine Transport in via Proton Antiport, encoded by LRU01S_RS01645. MetaNetX MNXR104829.
- Phosphoenolpyruvate [cytoplasm] + Trehalose [extracellular] -> Pyruvate [cytoplasm] + alpha,alpha-Trehalose 6-phosphate [cytoplasm]. trehalose transport via PEP:Pyr PTS (EC 2.7.1.69), encoded by LRU01S_RS04960 and unknown genes. MetaNetX MNXR5126.
- H+ [extracellular] + L-tryptophan [extracellular] <-> H+ [cytoplasm] + L-tryptophan [cytoplasm]. L-tryptophan reversible transport via proton symport, no gene assigned. MetaNetX MNXR5145.
- H+ [extracellular] + L-tyrosine [extracellular] <-> H+ [cytoplasm] + L-tyrosine [cytoplasm]. L-tyrosine reversible transport via proton symport, no gene assigned. MetaNetX MNXR5180.
- H+ [extracellular] + uracil [extracellular] -> H+ [cytoplasm] + uracil [cytoplasm]. uracil transport in via proton symport, encoded by LRU01S_RS01645.
- ATP [cytoplasm] + H2O [cytoplasm] + L-valine [extracellular] -> ADP [cytoplasm] + H+ [cytoplasm] + phosphate [cytoplasm] + L-valine [cytoplasm]. L-valine transport via ABC system, encoded by LRU01S_RS08045 or LRU01S_RS08025 or LRU01S_RS01170 or LRU01S_RS08035 or LRU01S_RS08040 or LRU01S_RS08030. MetaNetX MNXR5322.
- H+ [extracellular] + L-valine [extracellular] <-> H+ [cytoplasm] + L-valine [cytoplasm]. L-valine reversible transport via proton symport, encoded by LRU01S_RS07425 or LRU01S_RS09115. MetaNetX MNXR5323.
- H+ [extracellular] + Xanthine [extracellular] <-> H+ [cytoplasm] + Xanthine [cytoplasm]. xanthine transport in via proton symport, encoded by LRU01S_RS06725. MetaNetX MNXR5350.
- ATP [cytoplasm] + H2O [cytoplasm] + Zinc [extracellular] -> ADP [cytoplasm] + H+ [cytoplasm] + phosphate [cytoplasm] + Zinc [cytoplasm]. zinc transport via ABC system (EC 3.6.3.5), encoded by LRU01S_RS05765 and LRU01S_RS05770 and LRU01S_RS05760. MetaNetX MNXR5385.
- L-arginine [extracellular] + Ornithine [cytoplasm] <-> L-arginine [cytoplasm] + Ornithine [extracellular]. Y+Lat2 Utilized Transport, encoded by LRU01S_RS05065 or LRU01S_RS05060. MetaNetX MNXR30738.
- Chloride [extracellular] <-> Chloride [cytoplasm]. Major Facilitator(MFS) TCDB:2.A.1.14.6, no gene assigned. MetaNetX MNXR1218.
- ATP [cytoplasm] + Cu2+ [extracellular] + H2O [cytoplasm] -> ADP [cytoplasm] + Cu2+ [cytoplasm] + H+ [cytoplasm] + phosphate [cytoplasm]. Copper transport via ABC system (EC 3.6.3.4), encoded by LRU01S_RS06590 or LRU01S_RS06945 or LRU01S_RS05195 or LRU01S_RS03715 or LRU01S_RS09985. MetaNetX MNXR19990.
- ATP [cytoplasm] + Cu2+ [cytoplasm] + H2O [cytoplasm] -> ADP [cytoplasm] + Cu2+ [extracellular] + H+ [cytoplasm] + phosphate [cytoplasm]. Copper export via ATPase (EC 3.6.3, 3.6.3.4), encoded by LRU01S_RS03715 or LRU01S_RS05195 or LRU01S_RS09985 or LRU01S_RS06590 or LRU01S_RS06945. MetaNetX MNXR19990.
- potassium [extracellular] <-> potassium [cytoplasm]. potassium transport via uniport reversible (facilitated diffusion), no gene assigned. MetaNetX MNXR3189.
- H+ [extracellular] + potassium [cytoplasm] -> H+ [cytoplasm] + potassium [extracellular]. potassium proton antiporter irreversible, encoded by LRU01S_RS03805 or LRU01S_RS08415 or LRU01S_RS00300 or LRU01S_RS08410.

Subsystem: Transport, extracellular